GCA_003697165.2 (dienerlab/2026_strain_course): pyrimidine deoxyribonucleosides degradation
Organism: an organism or community that the file does not name
13 reactions and 6 genes.

1. thymidine:phosphate deoxy-alpha-D-ribosyltransferase, EC 2.4.2.2, 2.4.2.4
   Phosphate + Thymidine ⇌ Thymine + deoxyribose-1-phosphate  (cytosol)
   Genes: CP033092_2_3790
   KEGG R01570; MetaNetX MNXR104887

2. Deoxyguanosine:orthophosphate ribosyltransferase, EC 2.4.2.2, 2.4.2.4
   Phosphate + Deoxyguanosine ⇌ Guanine + deoxyribose-1-phosphate  (cytosol)
   Genes: CP033092_2_1230 or CP033092_2_1396 or CP033092_2_3788 or CP033092_2_3790
   KEGG R01969; MetaNetX MNXR103346

3. deoxyuridine:orthophosphate 2-deoxy-D-ribosyltransferase, EC 2.4.2.2, 2.4.2.4
   Phosphate + Deoxyuridine ⇌ Uracil + deoxyribose-1-phosphate  (cytosol)
   Genes: CP033092_2_1230 or CP033092_2_1396 or CP033092_2_3788 or CP033092_2_3790
   KEGG R02484; MetaNetX MNXR97818

4. Uridine:phosphate alpha-D-ribosyltransferase, EC 2.4.2.2, 2.4.2.4
   Phosphate + Uridine ⇌ Uracil + Ribose 1-phosphate  (cytosol)
   Genes: CP033092_2_3790 or CP033092_2_4455
   KEGG R01876; MetaNetX MNXR103377

5. Cytidine:orthophosphate alpha-D-ribosyltransferase, EC 2.4.2.2, 2.4.2.4
   Phosphate + Cytidine ⇌ Cytosine + Ribose 1-phosphate  (cytosol)
   Genes: CP033092_2_3790 or CP033092_2_4455
   KEGG R02296; MetaNetX MNXR103376

6. 5-fluorouridine:phosphate alpha-D-ribosyltransferase, EC 2.4.2.3, 2.4.2.2
   Ribose 1-phosphate + 5-FU ⇌ Phosphate + 5-Fluorouridine  (cytosol)
   Genes: CP033092_2_3790 or CP033092_2_4455
   KEGG R08229; MetaNetX MNXR111790

7. Deoxyinosine:orthophosphate ribosyltransferase, EC 2.4.2.2, 2.4.2.4
   Phosphate + Deoxyinosine ⇌ HYXN + deoxyribose-1-phosphate  (cytosol)
   Genes: CP033092_2_1230 or CP033092_2_1396 or CP033092_2_3788 or CP033092_2_3790
   KEGG R02748; MetaNetX MNXR103348

8. 5-fluorodeoxyuridine:phosphate deoxy-alpha-D-ribosyltransferase, EC 2.4.2.2, 2.4.2.4
   deoxyribose-1-phosphate + 5-FU ⇌ Phosphate + Floxuridine  (cytosol)
   Genes: CP033092_2_3790
   KEGG R08230; MetaNetX MNXR111791

9. Cytidine aminohydrolase, EC 3.5.4.5
   H2O + H+ + Cytidine → NH3 + Uridine  (cytosol)
   Genes: CP033092_2_1695
   KEGG R01878; MetaNetX MNXR97039

10. Pyrimidine-nucleoside:orthophosphate alpha-D-ribosyltransferase, EC 2.4.2.2, 2.4.2.4
   Phosphate + N-D-Ribosylpyrimidine → H+ + Ribose 1-phosphate + Pyrimidine  (cytosol)
   Genes: CP033092_2_3790 or CP033092_2_4455
   KEGG R02298; MetaNetX MNXR107431

11. Deoxycytidine aminohydrolase, EC 3.5.4.5
   H2O + H+ + Deoxycytidine → NH3 + Deoxyuridine  (cytosol)
   Genes: CP033092_2_1695
   KEGG R02485; MetaNetX MNXR97207

12. 5'-deoxy-5-fluorocytidine aminohydrolase, EC 3.5.4.5
   H2O + H+ + 5'-Deoxy-5-fluorocytidine → NH3 + Doxifluridine  (cytosol)
   Genes: CP033092_2_1695
   KEGG R08221; MetaNetX MNXR111785

13. 5'-deoxy-5-fluorouridine:phosphate deoxy-alpha-D-ribosyltransferase, EC 2.4.2.2, 2.4.2.4
   Phosphate + Doxifluridine ⇌ 5-FU + 5-Deoxyribose-1-phosphate  (cytosol)
   Genes: CP033092_2_3790
   KEGG R08222; MetaNetX MNXR111786